Pyruvate metabolism in Enterobacter nov ERR2221249
Subsystem of AGORA2 Enterobacter nov ERR2221249, a genome-scale metabolic model of Enterobacter nov ERR2221249, version 2.01. It holds 26 reactions and 46 genes.

1. aldehyde dehydrogenase (aminoacetaldehyde, nad[c]) (AACGLYDH), EC 1.2.1.3
   Aminoacetaldehyde + Water + Nicotinamide adenine dinucleotide <=> Glycine + 2 proton + Nicotinamide adenine dinucleotide - reduced  (cytosol)
   Genes: ERR2221249.contigs.RAST.CDS.2307

2. acetoin dehydrogenase (ACTD), EC 1.1.1.5
   (R)-Acetoin + Nicotinamide adenine dinucleotide => Diacetyl + proton + Nicotinamide adenine dinucleotide - reduced  (cytosol)
   Genes: ERR2221249.contigs.RAST.CDS.5966

3. 2-Oxogluterate synthase (AKGS), EC 1.2.4.2, 1.8.1.4, 2.3.1.61
   Carbon dioxide + Nicotinamide adenine dinucleotide - reduced + Succinyl-CoA => 2-Oxoglutarate + Coenzyme A + Nicotinamide adenine dinucleotide  (cytosol)
   Genes: ERR2221249.contigs.RAST.CDS.4056 or ERR2221249.contigs.RAST.CDS.4057

4. alcohol dehydrogenase (glycerol) (ALCD19), EC 1.1.1.1
   D-Glyceraldehyde + proton + Nicotinamide adenine dinucleotide - reduced <=> Glycerol + Nicotinamide adenine dinucleotide  (cytosol)
   Genes: ERR2221249.contigs.RAST.CDS.3162 or ERR2221249.contigs.RAST.CDS.955 or ERR2221249.contigs.RAST.CDS.782 or ERR2221249.contigs.RAST.CDS.4510 or ERR2221249.contigs.RAST.CDS.2702 or ERR2221249.contigs.RAST.CDS.5867 or ERR2221249.contigs.RAST.CDS.3100

5. Lactaldehyde Dehydrogenase (LCADi), EC 1.2.1.22
   Water + (S)-lactaldehyde + Nicotinamide adenine dinucleotide => 2 proton + L-lactate + Nicotinamide adenine dinucleotide - reduced  (cytosol)
   Genes: ERR2221249.contigs.RAST.CDS.1430 or ERR2221249.contigs.RAST.CDS.2003

6. L-Lactate dehydrogenase, irreversible (L_LACD)
   2 Ferricytochrome c + L-lactate => 2 Ferrocytochrome C + 2 proton + Pyruvate  (cytosol)
   Genes: ERR2221249.contigs.RAST.CDS.786 or ERR2221249.contigs.RAST.CDS.4608 or ERR2221249.contigs.RAST.CDS.1225

7. D-Lactate Dehydrogenase (LDH_D), EC 1.1.1.28
   D-lactate + Nicotinamide adenine dinucleotide <=> proton + Nicotinamide adenine dinucleotide - reduced + Pyruvate  (cytosol)
   Genes: ERR2221249.contigs.RAST.CDS.1916 or ERR2221249.contigs.RAST.CDS.5005

8. pyruvate formate lyase (PFL), EC 2.3.1.54
   Coenzyme A + Pyruvate => Acetyl-CoA + Formate  (cytosol)
   Genes: (ERR2221249.contigs.RAST.CDS.3580 or ERR2221249.contigs.RAST.CDS.4737 or ERR2221249.contigs.RAST.CDS.4273 or ERR2221249.contigs.RAST.CDS.1382 or ERR2221249.contigs.RAST.CDS.4188) or (ERR2221249.contigs.RAST.CDS.4272 or ERR2221249.contigs.RAST.CDS.3581 or ERR2221249.contigs.RAST.CDS.4736 or ERR2221249.contigs.RAST.CDS.4189)

9. acetaldehyde dehydrogenase (acetylating) (ACALD), EC 1.2.1.10
   Acetaldehyde + Coenzyme A + Nicotinamide adenine dinucleotide <=> Acetyl-CoA + proton + Nicotinamide adenine dinucleotide - reduced  (cytosol)
   Genes: ERR2221249.contigs.RAST.CDS.4740 or ERR2221249.contigs.RAST.CDS.5259 or ERR2221249.contigs.RAST.CDS.3100 or ERR2221249.contigs.RAST.CDS.5867

10. Acetyl-CoA:carbon-dioxide ligase (ADP-forming) (ACCOACL), EC 6.4.1.2
   Acetyl-CoA + Carboxybiotin-carboxyl-carrier protein => Holocarboxylase (biotin covalent bound to Lys residue of apoC) + Malonyl-CoA  (cytosol)
   Genes: ERR2221249.contigs.RAST.CDS.5181 and ERR2221249.contigs.RAST.CDS.2106

11. Pyruvate-flavodoxin oxidoreductase (EC 1.2.7.-) (POR4), EC 1.2.7.1
   Acetyl-CoA + Carbon dioxide + Reduced ferredoxin <=> Coenzyme A + Oxidized ferredoxin + proton + Pyruvate  (cytosol)
   Genes: ERR2221249.contigs.RAST.CDS.884 or ERR2221249.contigs.RAST.CDS.1903

12. pyruvate oxidase (POX), EC 1.2.2.2
   Water + Pyruvate + Ubiquinone-8 => Acetate + Carbon dioxide + Ubiquinol-8  (cytosol)
   Genes: ERR2221249.contigs.RAST.CDS.4239

13. acetate kinase (ACKr), EC 2.7.2.1
   Acetate + ATP <=> Acetyl phosphate + ADP  (cytosol)
   Genes: ERR2221249.contigs.RAST.CDS.5152

14. acylphosphatase (2) (ACYP_2), EC 3.6.1.7
   Acetyl phosphate + Water => Acetate + proton + hydrogenphosphate  (cytosol)
   Genes: ERR2221249.contigs.RAST.CDS.3683

15. phosphotransacetylase (PTAr), EC 2.3.1.8
   Acetyl-CoA + hydrogenphosphate <=> Acetyl phosphate + Coenzyme A  (cytosol)
   Genes: ERR2221249.contigs.RAST.CDS.5153

16. pyruvate decarboxylase (PYRDC), EC 4.1.1.1
   proton + Pyruvate => Acetaldehyde + Carbon dioxide  (cytosol)
   Genes: ERR2221249.contigs.RAST.CDS.5210

17. L-Lactate dehydrogenase (ubiquinone) (L_LACD2), EC 1.1.2.3
   L-lactate + Ubiquinone-8 => Pyruvate + Ubiquinol-8  (cytosol)
   Genes: ERR2221249.contigs.RAST.CDS.786 or ERR2221249.contigs.RAST.CDS.1225 or ERR2221249.contigs.RAST.CDS.4608

18. L-Lactate dehydrogenase (menaquinone) (L_LACD3), EC 1.1.2.3
   L-lactate + Menaquinone 8 => Menaquinol 8 + Pyruvate  (cytosol)
   Genes: ERR2221249.contigs.RAST.CDS.4608 or ERR2221249.contigs.RAST.CDS.1225 or ERR2221249.contigs.RAST.CDS.786

19. Malic Enzyme (NADP) (ME2), EC 1.1.1.40
   L-malate + Nicotinamide adenine dinucleotide phosphate => Carbon dioxide + Nicotinamide adenine dinucleotide phosphate - reduced + Pyruvate  (cytosol)
   Genes: ERR2221249.contigs.RAST.CDS.5267

20. phosphoenolpyruvate carboxylase, reversible (PPCr), EC 4.1.1.31
   proton + Oxaloacetate + hydrogenphosphate <=> Carbon dioxide + Water + Phosphoenolpyruvate  (cytosol)
   Genes: ERR2221249.contigs.RAST.CDS.1467

21. Dihydroxyacetone phosphotransferase (DHAPT), EC 2.7.1.121
   glycerone + Phosphoenolpyruvate => Dihydroxyacetone phosphate + Pyruvate  (cytosol)
   Genes: ERR2221249.contigs.RAST.CDS.1520 or ERR2221249.contigs.RAST.CDS.1520 or ERR2221249.contigs.RAST.CDS.1520 or ERR2221249.contigs.RAST.CDS.1519 or ERR2221249.contigs.RAST.CDS.1520 or ERR2221249.contigs.RAST.CDS.1518

22. Methylglyoxal Synthase (MGSA), EC 4.2.3.3
   Dihydroxyacetone phosphate => methylglyoxal + hydrogenphosphate  (cytosol)
   Genes: ERR2221249.contigs.RAST.CDS.4324

23. Lactoylglutathione Lyase (LGTHL), EC 4.4.1.5
   Reduced glutathione + methylglyoxal => (R)-S-lactoylglutathionate(1-)  (cytosol)
   Genes: ERR2221249.contigs.RAST.CDS.6024

24. Hydroxyacylglutathione Hydrolase (GLYOX), EC 3.1.2.6
   Water + (R)-S-lactoylglutathionate(1-) => Reduced glutathione + proton + D-lactate  (cytosol)
   Genes: ERR2221249.contigs.RAST.CDS.5778

25. D-Lactate dehydrogenase irreversible (D_LACD), EC 1.1.2.4, 1.1.2.5
   2 Ferricytochrome c + D-lactate => 2 Ferrocytochrome C + 2 proton + Pyruvate  (cytosol)
   Genes: ERR2221249.contigs.RAST.CDS.5005 or ERR2221249.contigs.RAST.CDS.1916

26. D-lactate dehydrogenase (LDH_D2), EC 1.1.2.4
   D-lactate + Ubiquinone-8 => Pyruvate + Ubiquinol-8  (cytosol)
   Genes: ERR2221249.contigs.RAST.CDS.1916 or ERR2221249.contigs.RAST.CDS.5005

Genes: ERR2221249.contigs.RAST.CDS.2307, ERR2221249.contigs.RAST.CDS.4740, ERR2221249.contigs.RAST.CDS.5259, ERR2221249.contigs.RAST.CDS.3100, ERR2221249.contigs.RAST.CDS.5867, ERR2221249.contigs.RAST.CDS.5181, ERR2221249.contigs.RAST.CDS.2106, ERR2221249.contigs.RAST.CDS.5152, ERR2221249.contigs.RAST.CDS.5966, ERR2221249.contigs.RAST.CDS.3683, ERR2221249.contigs.RAST.CDS.4056, ERR2221249.contigs.RAST.CDS.4057, ERR2221249.contigs.RAST.CDS.3162, ERR2221249.contigs.RAST.CDS.955, ERR2221249.contigs.RAST.CDS.782, ERR2221249.contigs.RAST.CDS.4510, ERR2221249.contigs.RAST.CDS.2702, ERR2221249.contigs.RAST.CDS.1520, ERR2221249.contigs.RAST.CDS.1519, ERR2221249.contigs.RAST.CDS.1518, ERR2221249.contigs.RAST.CDS.5005, ERR2221249.contigs.RAST.CDS.1916, ERR2221249.contigs.RAST.CDS.5778, ERR2221249.contigs.RAST.CDS.1430, ERR2221249.contigs.RAST.CDS.2003, ERR2221249.contigs.RAST.CDS.6024, ERR2221249.contigs.RAST.CDS.786, ERR2221249.contigs.RAST.CDS.4608, ERR2221249.contigs.RAST.CDS.1225, ERR2221249.contigs.RAST.CDS.5267, ERR2221249.contigs.RAST.CDS.4324, ERR2221249.contigs.RAST.CDS.3580, ERR2221249.contigs.RAST.CDS.4737, ERR2221249.contigs.RAST.CDS.4273, ERR2221249.contigs.RAST.CDS.1382, ERR2221249.contigs.RAST.CDS.4188, ERR2221249.contigs.RAST.CDS.4272, ERR2221249.contigs.RAST.CDS.3581, ERR2221249.contigs.RAST.CDS.4736, ERR2221249.contigs.RAST.CDS.4189, ERR2221249.contigs.RAST.CDS.884, ERR2221249.contigs.RAST.CDS.1903, ERR2221249.contigs.RAST.CDS.4239, ERR2221249.contigs.RAST.CDS.1467, ERR2221249.contigs.RAST.CDS.5153, ERR2221249.contigs.RAST.CDS.5210